. (ModelSEED/MicrobiomeNotebooks): Histidine metabolism
Organism: Roseburia intestinalis
10 reactions and 15 genes.
The model file names no subsystems; reactions are grouped by the subsystem or pathway that their identifiers have in BiGG, VMH, KEGG or MetaCyc, so a group may be only a fragment of its pathway.

- 2-Oxoglutarate + L-histidinol-phosphate <=> L-Glutamate + imidazole acetol-phosphate in the cytosol. 5-Amino-2-oxopentanoate:2-oxoglutarate aminotransferase (EC 2.6.1.9), encoded by GGDGDE_05995 or GGDGDE_19785.
- ATP + PRPP => PPi + H+ + Phosphoribosyl-ATP in the cytosol. 1-(5-phospho-D-ribosyl)-ATP:diphosphate phospho-alpha-D-ribosyl-transferase (EC 2.4.2.17), encoded by GGDGDE_09455 or GGDGDE_09450 or GGDGDE_09455.
- H2O + Phosphoribosyl-ATP => PPi + 2 H+ + Phosphoribosyl-AMP in the cytosol. Phosphoribosyl-ATP pyrophosphohydrolase (EC 3.6.1.31), no gene assigned.
- Phosphoribosyl-AMP + H2O => phosphoribosylformiminoaicar-phosphate in the cytosol. 1-(5-phospho-D-ribosyl)-AMP 1,6-hydrolase (EC 3.5.4.19), no gene assigned.
- H+ + phosphoribosylformiminoaicar-phosphate <=> phosphoribulosylformimino-AICAR-phosphate in the cytosol. N-(5'-Phospho-D-ribosylformimino)-5-amino-1- (5''-phospho-D-ribosyl)-4-imidazolecarboxamide ketol-isomerase (EC 5.3.1.16), encoded by GGDGDE_14640.
- L-Glutamine + phosphoribulosylformimino-AICAR-phosphate => L-Glutamate + 2 H+ + D-erythro-imidazol-glycerol-phosphate + AICAR in the cytosol. Imidazole-glycerol-3-phosphate synthase (EC 2.4.2.-, 4.1.3.-, 4.3.2.10), encoded by (GGDGDE_15590 or GGDGDE_18615) and (GGDGDE_15590 or GGDGDE_18615) and (GGDGDE_15595 or GGDGDE_18620).
- D-erythro-imidazol-glycerol-phosphate => H2O + imidazole acetol-phosphate in the cytosol. D-erythro-1-(Imidazol-4-yl)glycerol 3-phosphate hydro-lyase (EC 4.2.1.19), encoded by GGDGDE_09465.
- H2O + L-histidinol-phosphate => Phosphate + L-Histidinol in the cytosol. L-Histidinol-phosphate phosphohydrolase (EC 3.1.3.15), encoded by GGDGDE_06420 or GGDGDE_10680.
- NAD + L-Histidinol <=> NADH + H+ + L-Histidinal in the cytosol. L-Histidinol:NAD+ oxidoreductase (EC 1.1.1.23), encoded by GGDGDE_09460 or GGDGDE_17875 or GGDGDE_20655.
- H2O + NAD + L-Histidinal => NADH + 2 H+ + L-Histidine in the cytosol. L-Histidinal:NAD+ oxidoreductase (EC 1.1.1.23), encoded by GGDGDE_09460 or GGDGDE_17875 or GGDGDE_20655.